Degradation of aromatic compounds - Thermoclostridium stercorarium subsp. stercorarium DSM 8532
KEGG pathway csd01220
Organism: Thermoclostridium stercorarium subsp. stercorarium DSM 8532 (Prokaryotes > Bacteria > Clostridia > Thermoclostridium)
Genes are placed on KEGG's reference pathway by orthology. The organism may not use every step.
Class: Pathway map

## Reactions
Acetaldehyde => Acetyl-CoA. Acetaldehyde + CoA + NAD+ <=> Acetyl-CoA + NADH + H+ (R00228, EC 1.2.1.10). Catalysed by acetaldehyde dehydrogenase / alcohol dehydrogenase: adhE (Clst_1812).
6-Hydroxyhexanoic acid => Adipate semialdehyde. 6-Hydroxyhexanoic acid + NADP+ <=> Adipate semialdehyde + NADPH + H+ (R05231, EC 1.1.1.2). Catalysed by alcohol dehydrogenase (NADP+): Clst_0095.
1-Hydroxymethylnaphthalene => 1-Naphthaldehyde. 1-Hydroxymethylnaphthalene + NAD+ <=> 1-Naphthaldehyde + NADH + H+ (R06917, EC 1.1.1.1). Catalysed by acetaldehyde dehydrogenase / alcohol dehydrogenase: adhE.
(2-Naphthyl)methanol => 2-Naphthaldehyde. (2-Naphthyl)methanol + NAD+ <=> 2-Naphthaldehyde + NADH + H+ (R06927, EC 1.1.1.1). Catalysed by acetaldehyde dehydrogenase / alcohol dehydrogenase: adhE.
